Cardiolipin Biosynthesis CL(22:5(4Z,7Z,10Z,13Z,16Z)/14:0/18:1(9Z)/22:6(4Z,7Z,10Z,13Z,16Z,19Z)) (SMP0229613)

Organism: Homo sapiens
Category: Metabolite Pathway / Metabolic

Reactions among these elements:
1. Dihydroxyacetone phosphate + NADH => Glycerol 3-phosphate + NAD; enzyme: Glycerol-3-phosphate dehydrogenase [NAD(+)], cytoplasmic (GPD1)
2. Osbondoyl-CoA + Glycerol 3-phosphate => Coenzyme A + LysoPA(22:5(4Z,7Z,10Z,13Z,16Z)/0:0); enzyme: Glycerol-3-phosphate acyltransferase (GPAM)

Proteins:
Glycerol-3-phosphate dehydrogenase [NAD(+)], cytoplasmic (GPD1, P21695); 1-Acyl-sn-glycerol-3-phosphate acyltransferase epsilon (AGPAT5, Q9NUQ2); Phosphatidate cytidylyltransferase 2 (CDS2, O95674); CDP-diacylglycerol--glycerol-3-phosphate 3-phosphatidyltransferase, mitochondrial (PGS1, Q32NB8); Phosphatidylglycerophosphatase and protein-tyrosine phosphatase 1 (PTPMT1, Q8WUK0); Cardiolipin synthase (CRLS1, Q9UJA2); Glycerol-3-phosphate acyltransferase

Genes in the diagram:
GPAM

Metabolites:
CDP-DG(18:1(9Z)/22:6(4Z,7Z,10Z,13Z,16Z,19Z)); Coenzyme A; Cytidine monophosphate; Cytidine triphosphate; Dihydroxyacetone phosphate; Glycerol 3-phosphate; Hydrogen Ion; LysoPA(22:5(4Z,7Z,10Z,13Z,16Z)/0:0); NAD; NADH; Osbondoyl-CoA; PA(22:5(4Z,7Z,10Z,13Z,16Z)/14:0); PG(16:0/16:0); Phosphate; Pyrophosphate; Tetradecanoyl-CoA ; Water

Summary:
Cardiolipin (CL) is an important component of the inner mitochondrial membrane where it constitutes about 20% of the total lipid composition. It is essential for the optimal function of numerous enzymes that are involved in mitochondrial energy metabolism (Wikipedia). Cardiolipin biosynthesis occurs mainly in the mitochondria, but there also exists an alternative synthesis route for CDP-diacylglycerol that takes place in the endoplasmic reticulum. This second route may supplement this pathway. All membrane-localized enzymes are coloured dark green in the image. First, dihydroxyacetone phosphate (or glycerone phosphate) from glycolysis is used by the cytosolic enzyme glycerol-3-phosphate dehydrogenase [NAD(+)] to synthesize sn-glycerol 3-phosphate. Second, the mitochondrial outer membrane enzyme glycerol-3-phosphate acyltransferase esterifies an acyl-group to the sn-1 position of sn-glycerol 3-phosphate to form 1-acyl-sn-glycerol 3-phosphate (lysophosphatidic acid or LPA). Third, the enzyme 1-acyl-sn-glycerol-3-phosphate acyltransferase converts LPA into phosphatidic acid (PA or 1,2-diacyl-sn-glycerol 3-phosphate) by esterifying an acyl-group to the sn-2 position of the glycerol backbone. PA is then transferred to the inner mitochondrial membrane to continue cardiolipin synthesis. Fourth, magnesium-dependent phosphatidate cytidylyltransferase catalyzes the conversion of PA into CDP-diacylglycerol. Fifth, CDP-diacylglycerol--glycerol-3-phosphate 3-phosphatidyltransferase synthesizes phosphatidylglycerophosphate (PGP). Sixth, phosphatidylglycerophosphatase and protein-tyrosine phosphatase dephosphorylates PGP to form phosphatidylglycerol (PG). Last, cardiolipin synthase catalyzes the synthesis of cardiolipin by transferring a phosphatidyl group from a second CDP-diacylglycerol to PG. It requires a divalent metal cation cofactor.

References:
PMID 16678169, PMID 21173190, PMID 22409430, PMID 16460752, PMID 24549054, PMID 7772607, PMID 14702039, PMID 17974005